blankName (saracardoso/Metabolic_Models): Butanoate metabolism
Organism: Homo sapiens
7 reactions and 18 genes.

1. MAR01436, EC 6.2.1.16
   acetoacetate + ATP + CoA -> acetoacetyl-CoA + AMP + PPi  (cytosol)
   Genes: AACS
   Evidence: PMID 4073493

2. MAR01434, EC 2.3.1.9
   acetoacetyl-CoA + CoA <-> 2 acetyl-CoA  (cytosol)
   Genes: ACAT2
   Evidence: PMID 10064897, 10806397, 1121274, 11330060, 15733928, 1679347, 16927236, 17236799, 1735445, 1979337, 3194209, 6131897, 6378901, 7911016, 8241273

3. MAR03163, EC 1.3.99.3
   butyryl-CoA + FAD -> crotonyl-CoA + FADH2  (mitochondria)
   Genes: ACAD10 or ACADM or ACADS or ACAD8 or ACAD9 or ACADSB or ACAD11
   Evidence: PMID 13295225, 3597357

4. MAR07709, EC 4.2.1.55
   (R)-3-hydroxybutanoyl-CoA <-> crotonyl-CoA + H2O  (mitochondria)
   Genes: ECHDC2

5. MAR04461, EC 1.1.1.30
   (R)-3-hydroxybutanoate + NAD+ <-> acetoacetate + H+ + NADH  (mitochondria)
   Genes: BDH1 or BDH2
   Evidence: PMID 1639787, 3355176, 3705199, 475768, 719045, 7686368, 8608144, 8679568

6. MAR04604, EC 2.3.3.10
   acetoacetyl-CoA + acetyl-CoA + H2O -> CoA + H+ + HMG-CoA  (peroxisome)
   Genes: HMGCS1
   Evidence: PMID 11087424, 11108725, 1358203, 7893153 Closed in the default model.

7. MAR05351, EC 1.1.1.27
   2-hydroxybutyrate + NAD+ <-> 2-oxobutyrate + H+ + NADH  (cytosol)
   Genes: LDHB or UEVLD or LDHC or LDHAL6A or LDHAL6B

Genes: ACAT2, AACS, ACAD10, ACADM, ACADS, ACAD8, ACAD9, ACADSB, ACAD11, BDH1, BDH2, HMGCS1, LDHB, UEVLD, LDHC, LDHAL6A, LDHAL6B, ECHDC2